Reactions with no subsystem in Staphylococcus aureus subsp aureus CIG1233
Subsystem of AGORA2 Staphylococcus aureus subsp aureus CIG1233, a genome-scale metabolic model of Staphylococcus aureus subsp aureus CIG1233, version 2.01. It holds 13 reactions and 19 genes.

1. ATP synthase (four protons for one ATP), EC 3.6.3.14
   ADP [cytosol] + 4 H+ [extracellular space] + phosphate [cytosol] => ATP [cytosol] + H2O [cytosol] + 3 H+ [cytosol]
   Genes: DH53_RS18195 and DH53_RS18190 and unknown genes and DH53_RS18200 and unknown gene and DH53_RS18210 and unknown gene and DH53_RS18205

2. cytochrome oxidase bd (ubiquinol-8: 2 protons), EC 1.10.3.14
   2 H+ [cytosol] + 0.5 O2 [cytosol] + Ubiquinol-8 [cytosol] => H2O [cytosol] + 2 H+ [extracellular space] + Ubiquinone-8 [cytosol]
   Genes: 931447.3.1614.peg or 931447.3.1615.peg

3. hydrogenase (ubiquinone-8: 2 protons), EC 1.12.99.6
   Hydrogen [cytosol] + 2 H+ [cytosol] + Ubiquinone-8 [cytosol] => 2 H+ [extracellular space] + Ubiquinol-8 [cytosol]
   Genes: unknown genes and DH53_RS12055 and unknown gene

4. NADH dehydrogenase (ubiquinone-8 ), EC 1.6.5.3
   H+ + NADH + Ubiquinone-8 => NAD+ + Ubiquinol-8  (cytosol)
   Genes: (DH53_RS11275 or DH53_RS11290) or DH53_RS08955

5. Nitrate reductase (Ubiquinol-8), EC 1.7.99.4
   2 H+ [cytosol] + Nitrate [cytosol] + Ubiquinol-8 [cytosol] => H2O [cytosol] + 2 H+ [extracellular space] + Nitrite [cytosol] + Ubiquinone-8 [cytosol]
   Genes: 931447.3.234_3.peg or 931447.3.235_4.peg or 931447.3.236_2.peg or 931447.3.237_1.peg

6. Cytochrome oxidase, proton pump (Menaquinol), EC 1.10.3.12
   4 H+ [cytosol] + Menaquinol 8 [cytosol] + 0.5 O2 [cytosol] => H2O [cytosol] + 4 H+ [extracellular space] + Menaquinone 8 [cytosol]
   Genes: 931447.3.1586_10.peg or 931447.3.1587_9.peg or 931447.3.1588_11.peg or 931447.3.1589_12.peg

7. NADH dehydrogenase (menaquinone-8 & 0 protons), EC 1.6.5.3
   H+ + Menaquinone 8 + NADH => Menaquinol 8 + NAD+  (cytosol)
   Genes: (DH53_RS11275 or DH53_RS11290) or DH53_RS08955

8. cytochrome oxidase bd (menaquinol-8: 2 protons), EC 1.10.3.12
   2 H+ [cytosol] + Menaquinol 8 [cytosol] + 0.5 O2 [cytosol] => H2O [cytosol] + 2 H+ [extracellular space] + Menaquinone 8 [cytosol]
   Genes: 931447.3.1614.peg or 931447.3.1615.peg

9. bio1
   0.0079397 10-Formyltetrahydrofolate + 0.0079397 2-Demethylmenaquinone 8 + 0.0079397 5-Methyltetrahydrofolate + 0.0079397 acyl carrier protein + 0.0018061 Peptidoglycan polymer (n subunits) + 0.0079397 Adenosylcobalamin + 0.0018061 Anteisoheptadecanoyllipoteichoic acid (n=24), linked, unsubstituted + 0.0018061 Anteisoheptadecanoyllipoteichoic acid (n=24), linked, N-acetyl-D-glucosamine + 0.0018061 Anteisoheptadecanoyllipoteichoic acid (n=24), linked, D-alanine substituted + 0.0018061 Anteisoheptadecanoyllipoteichoic acid (n=24), linked, glucose substituted + 0.26756 L-alanine + 0.0079397 S-Adenosyl-L-methionine + 0.1934 L-arginine + 0.14833 L-asparagine + 0.14833 L-aspartate + 41.2914 ATP + 0.0079397 calcium(2+) + 0.0079397 Chloride + 0.0085871 cardiolipin (tetraoctadecanoyl, n-C18:0) + 0.0085871 cardiolipin (14-methyl-hexadecanoyl, anteiso-C17) + 0.0085871 cardiolipin (15-methyl-hexadecanoyl, iso-C17) + 0.0079397 CoA + 0.0079397 Co2+ + 0.026124 CTP + 0.0079397 Cu2+ + 0.056954 L-cysteine + 0.018035 dATP + 0.0088429 dCTP + 0.0088429 dGTP + DNA replication + 0.018035 dTTP + 0.0079397 FAD + 0.0079397 Fe2+ + 0.0079397 Fe3+ + 0.261 L-glutamine + 0.261 L-glutamate + 0.40933 Glycine + 0.0018061 glycerol teichoic acid (n=45), linked, unsubstituted + 0.0018061 glycerol teichoic acid (n=45), linked, D-ala substituted + 0.0018061 glycerol teichoic acid (n=45), linked, glucose substituted + 0.0079397 Reduced glutathione + 0.042403 GTP + 41.257 H+ + 0.081948 L-histidine + 0.0018061 Isoheptadecanoyllipoteichoic acid (n=24), linked, unsubstituted + 0.0018061 Isoheptadecanoyllipoteichoic acid (n=24), linked, N-acetyl-D-glucosamine + 0.0018061 Isoheptadecanoyllipoteichoic acid (n=24), linked, D-alanine substituted + 0.0018061 Isoheptadecanoyllipoteichoic acid (n=24), linked, glucose substituted + 0.27043 L-isoleucine + 0.0079397 potassium + 0.34746 L-leucine + 0.3237 L-lysine + 0.1135 L-methionine + 0.0079397 magnesium + 0.0079397 Mn2+ + 0.0079397 Menaquinone 8 + 0.0079397 NAD+ + 0.0079397 NADP+ + 0.0085871 phosphatidylethanolamine (dioctadecanoyl, n-C18:0) + 0.0085871 Phosphatidylethanolamine (14-methyl-hexadecanoyl, anteiso-C17) + 0.0085871 Phosphatidylethanolamine (15-methyl-hexadecanoyl, iso-C17) + 0.0085871 Phosphatidylglycerol (dioctadecanoyl, n-C18:0) + 0.0085871 Phosphatidylglycerol (14-methyl-hexadecanoyl, anteiso-C17) + 0.0085871 Phosphatidylglycerol (15-methyl-hexadecanoyl, iso-C17) + 0.17619 L-phenylalanine + 0.0079397 Protoheme + 0.16103 L-proline + Protein biosynthesis + 0.0079397 Putrescine + 0.0079397 Pyridoxal 5-phosphate + 0.0079397 Ubiquinone-8 + 0.0079397 Riboflavin + RNA transcription + 0.21675 L-serine + 0.0079397 Siroheme + 0.0079397 sulfate + 0.0079397 Spermidine + 0.0018061 Stearoyllipoteichoic acid (n=24), linked, unsubstituted + 0.0018061 Stearoyllipoteichoic acid (n=24), linked, N-acetyl-D-glucosamine + 0.0018061 Stearoyllipoteichoic acid (n=24), linked, D-alanine substituted + 0.0018061 Stearoyllipoteichoic acid (n=24), linked, glucose substituted + 0.0018061 minor teichoic acid (acetylgalactosamine glucose phosphate, n=30) + 0.001806 teichuronic acid (GlcA + GalNac, 45 repeating unit) + 0.0079397 5,6,7,8-Tetrahydrofolate + 0.0079397 Thiamine diphosphate + 0.18684 L-threonine + 0.054496 L-tryptophan + 0.11104 L-tyrosine + 0.0018061 Undecaprenyl diphosphate + 0.001806 UDP-D-glucuronate + 0.028225 UTP + 0.30772 L-valine + 0.0079397 Zinc => 0.0072242 Peptidoglycan polymer (n-1 subunits) + 41.257 ADP + 0.0079397 apoprotein + Produced biomass + 0.0079397 Cobinamide + 0.0079397 5,6-Dimethylbenzimidazole + 45.354 H2O + 41.2491 phosphate + 0.1849 Diphosphate  (cytosol)

10. Nitrate reductase (Menaquinol-8), EC 1.7.99.4
   2 H+ [cytosol] + Menaquinol 8 [cytosol] + Nitrate [cytosol] => H2O [cytosol] + 2 H+ [extracellular space] + Menaquinone 8 [cytosol] + Nitrite [cytosol]
   Genes: 931447.3.234_3.peg or 931447.3.235_4.peg or 931447.3.236_2.peg or 931447.3.237_1.peg

11. Trimethylamine N-oxide reductase (menaquinol 8), EC 1.6.6.9
   H+ + Menaquinol 8 + Trimethylamine N-oxide => H2O + Menaquinone 8 + trimethylamine  (cytosol)

12. NADH dehydrogenase (demethylmenaquinone-8 & 0 protons), EC 1.6.5.3
   2-Demethylmenaquinone 8 + H+ + NADH => 2-Demethylmenaquinol 8 + NAD+  (cytosol)
   Genes: (DH53_RS11275 or DH53_RS11290) or DH53_RS08955

13. Trimethylamine N-oxide reductase (demethylmenaquinol 8), EC 1.6.6.9
   2-Demethylmenaquinol 8 + H+ + Trimethylamine N-oxide => 2-Demethylmenaquinone 8 + H2O + trimethylamine  (cytosol)

Genes: DH53_RS18195, DH53_RS18190, DH53_RS18200, DH53_RS18210, DH53_RS18205, 931447.3.1586_10.peg, 931447.3.1587_9.peg, 931447.3.1588_11.peg, 931447.3.1589_12.peg, 931447.3.1614.peg, 931447.3.1615.peg, DH53_RS12055, DH53_RS11275, DH53_RS11290, DH53_RS08955, 931447.3.234_3.peg, 931447.3.235_4.peg, 931447.3.236_2.peg, 931447.3.237_1.peg